lane121s003951_bin.1.p (franciscozorrilla/soil_auxo), a genome-scale metabolic model of an organism or community that the file does not name: subsystems with one or two reactions
The model file names no subsystems; reactions are grouped by the subsystem or pathway that their identifiers have in BiGG, VMH, KEGG or MetaCyc, so a group may be only a fragment of its pathway.

- (R)-Propane-1,2-diol => H2O + Propanal in the cytosol. R Propane 1 2 diol dehydratase, no gene assigned.
Subsystem: 1 2 Propanediol Catabolism

- 2-Oxoglutarate + H+ + Isochorismate <=> 2-Succinyl-6-hydroxy-2,4-cyclohexadiene-1-carboxylate + CO2 + Pyruvate in the cytosol. 2 succinyl 6 hydroxy 2 4 cyclohexadiene 1 carboxylate synthase (EC 2.2.1.9, 2.5.1.64, 4.1.1.71, 4.1.3.-, 4.2.99.20), no gene assigned.
Subsystem: Ubiquinone and other terpenoid-quinone biosynthesis

- CoA + 3-Oxoadipyl-CoA => Acetyl-CoA + Succinyl-CoA in the cytosol. 3-oxoadipyl-CoA thiolase (EC 2.3.1.16, 2.3.1.174), encoded by NODE_11_length_145342_cov_197_388999_35.
Subsystem: Benzoate degradation

- 4-Aminobutanal + H2O + NADP+ <=> 4-Aminobutanoate + 2 H+ + NADPH in the cytosol. 4-Aminobutyraldehyde:NAD+ oxidoreductase (EC 1.2.1.3), no gene assigned.
Subsystem: Urea cycle and metabolism of amino groups

- L 4 Hydroxyglutamate semialdehyde + H2O + NAD+ <=> L erythro 4 Hydroxyglutamate + 2 H+ + NADH in the cytosol. 4HGLSD (EC 1.2.1.88), encoded by NODE_12_length_145280_cov_182_622446_15.
- ATP + (R)-Glycerate => 3-Phospho-D-glycerate + ADP + H+ in the cytosol. Glycerate kinase (EC 2.7.1.31), encoded by NODE_10_length_153791_cov_173_880772_32.
Subsystem: Glyoxylate Metabolism

- 5-Aminopentanoate [periplasm] + ATP [cytosol] + H2O [cytosol] => 5-Aminopentanoate [cytosol] + ADP [cytosol] + H+ [cytosol] + Phosphate [cytosol]. D amino valeric acid transport via ABC system  periplasm, no gene assigned.
- ATP [cytosol] + H2O [cytosol] + Pentanesulfonate [periplasm] => ADP [cytosol] + H+ [cytosol] + Pentanesulfonate [cytosol] + Phosphate [cytosol]. Pentanesulfonate transport via ABC system  periplasm, no gene assigned.
Subsystem: Transport, ABC system

- N-Acetyl-D-glucosamine 6-phosphate <=> N-Acetyl-D-glucosamine 1-phosphate in the cytosol. Phosphoacetylglucosamine mutase (EC 5.4.2.3), no gene assigned.
Subsystem: Aminosugars metabolism

- CoA + H2O => 2 H+ + Pantetheine 4'-phosphate + Adenosine 3',5'-bisphosphate in the cytosol. Acyl Carrier Protein Synthase (EC 3.6.1.-), encoded by NODE_5_length_209050_cov_156_947409_95.
- D-4'-Phosphopantothenate + CTP + L-Cysteine => N-((R)-4-Phosphopantothenoyl)-L-cysteine + CDP + H+ + Phosphate in the cytosol. Phosphopantothenate-cysteine ligase (EC 6.3.2.5), no gene assigned.
Subsystem: Vitamins and Cofactor Biosynthesis

- Acetyl phosphate + H2O => Acetate + H+ + Phosphate in the cytosol. Acylphosphatase (2) (EC 3.6.1.7), encoded by NODE_8_length_162259_cov_158_311724_35.
Subsystem: Pyruvate Met

- Adenosine + GTP => AMP + GDP + H+ in the cytosol. Adenosine kinase, no gene assigned.
Subsystem: Purine synthesis

- 5-amino-1-(5-phospho-D-ribosyl)imidazole + CO2 <=> 5-amino-1-(5-phospho-D-ribosyl)imidazole-4-carboxylate + H+ in the cytosol. Phosphoribosylaminoimidazole carboxylase (EC 4.1.1.21), encoded by NODE_16_length_117355_cov_145_372312_43.
Subsystem: IMP Biosynthesis

- Formaldehyde + H2O + NAD+ => Formate + 2 H+ + NADH in the cytosol. Aldehyde dehydrogenase  formaldehyde  NAD (EC 1.2.1.46), encoded by NODE_7_length_190011_cov_132_858298_119 or NODE_8_length_162259_cov_158_311724_8.
Subsystem: Redox Metabolism

- Dihydroxyacetone phosphate => Methylglyoxal + Phosphate in the cytosol. Methylglyoxal synthase (EC 4.2.3.3), spontaneous (no gene).
- H+ + Methylglyoxal + NADPH => Acetol cytosol + NADP+ in the cytosol. Aldose reductase (methylglyoxal) (EC 1.1.1.-), encoded by NODE_6_length_196624_cov_139_665368_39 or NODE_6_length_196624_cov_139_665368_51.
Subsystem: Methylglyoxal Metabolism

- L-Arabinose + H+ + NADPH => L Arabinitol + NADP+ in the cytosol. Arabinose reductase (EC 1.1.1.2, 1.1.1.21), encoded by NODE_9_length_160734_cov_196_175504_78.
Subsystem: Pentose and glucuronate interconversions

- L-Arginine + H2O => Ornithine + Urea in the cytosol. Arginase (EC 3.5.3.1), encoded by NODE_19_length_90366_cov_132_444816_46.
Subsystem: Urea cycle/amino group metabolism

- L-Aspartate + NAD+ => 2 H+ + Iminoaspartate + NADH in the cytosol. L-aspartate oxidase (EC 1.4.1.21), encoded by NODE_6_length_196624_cov_139_665368_155.
- H+ + Nicotinate + 5-Phospho-alpha-D-ribose 1-diphosphate <=> Nicotinate D-ribonucleotide + Diphosphate in the cytosol. NAPRTase (rev) (EC 2.4.2.11), encoded by NODE_1_length_525736_cov_128_760177_465.
Subsystem: Nicotinate and nicotinamide metabolism

- Catechol + O2 => 2-Hydroxymuconate semialdehyde in the cytosol. Catechol 2 3 dioxygenase (EC 1.13.11.2), no gene assigned.
- 2-Hydroxymuconate semialdehyde + H2O => Formate + 2 H+ + 2-Oxopent-4-enoate in the cytosol. 2 hydroxymuconic semi aldehyde (EC 3.7.1.9), no gene assigned.
Subsystem: Aromatic Compounds Degradation, Toluene Pathway

- Choline + NAD+ => Betaine aldehyde + H+ + NADH in the cytosol. Choline dehydrogenase (EC 1.1.1.1), encoded by NODE_30_length_35333_cov_178_012225_8.
Subsystem: Other Amino Acid Metabolism

- Chorismate [extracellular space] + H+ [extracellular space] => Chorismate [cytosol] + H+ [cytosol]. Chorismate transport inout via proton symport, no gene assigned.
- H+ [extracellular space] + D-Sorbitol [extracellular space] => H+ [cytosol] + D-Sorbitol [cytosol]. D sorbitol transport in via proton symport, encoded by NODE_2_length_389958_cov_199_616109_325.
Subsystem: Secondary transporters

- 2 Ferricytochrome c [cytosol] + H+ [cytosol] + Menaquinol 8 [cytosol] => 2 Ferrocytochrome C [cytosol] + 3 H+ [periplasm] + Menaquinone 8 [cytosol]. Menaquinone cytochrome oxidoreductase (periplasmic) 3 proton translocated / 2e-, encoded by NODE_18_length_95946_cov_158_755938_22.
- FADH2 + Menaquinone 8 => FAD + Menaquinol 8 in the cytosol. Menaquinone:FAD oxidoreductase, encoded by NODE_12_length_145280_cov_182_622446_33 or NODE_12_length_145280_cov_182_622446_34.
Subsystem: Energy Metabolism

- 1,2-Dihydroxy-1,2-dihydrophenylacetyl-CoA + CoA + 2 H2O => (3S)-3-Hydroxyadipyl-CoA + Acetyl-CoA + Hydrogen + H+ in the cytosol. 1,2-Dihydroxy-1,2-dihydrophenylacetyl-CoA Hydratase/Isomerase/Ketothiolase complex, encoded by NODE_11_length_145342_cov_197_388999_35 and NODE_23_length_82776_cov_146_540877_30 and NODE_23_length_82776_cov_146_540877_37.
Subsystem: Phenylacetyl-CoA pathway

- L-Methionine <=> D-Methionine in the cytosol. Methionine racemase, no gene assigned.
Subsystem: Alternate Carbon and Nitrogen source, D Amino acids Metabolism

- 2 5 Dioxopentanoate + H2O + NADP+ <=> 2-Oxoglutarate + 2 H+ + NADPH in the cytosol. Ketoglutarate semialdehyde dehydrogenase, no gene assigned.
Subsystem: Alternate Carbon, Ascorbate and Aldarate Metabolism

- Reduced FMN + O2 + Pentanesulfonate => FMN C17H19N4O9P + H2O + H+ + Pentanal + Sulfite in the cytosol. FMNH2 dependent monooxygenase  pentanesulfonate, no gene assigned.
Subsystem: Sulfur metabolism

- Iron (Fe3+) + Pyoverdine P putida specific <=> Ferrypyoverdine P putida KT2440 specific in the extracellular space. Ferripyoverdine complex formation  P putida KT2440 specific, spontaneous (no gene).
Subsystem: Iron uptake and metabolism

- Alpha-D-Galactose 1-phosphate + H+ + UTP <=> Diphosphate + UDPgalactose in the cytosol. Galactose 1 phosphate uridylyltransferase (EC 2.7.7.10, 2.7.7.64), encoded by NODE_10_length_153791_cov_173_880772_36.
- H2O + Raffinose => D-Galactose + Sucrose in the cytosol. Raffinose galactohydrolase (EC 3.2.1.22), encoded by NODE_7_length_190011_cov_132_858298_86.
Subsystem: Galactose metabolism

- Beta-1,3/1,4-glucan (Barley, n=4, Glc beta1->3,4 Glc) + 3 H2O => 4 D-Glucose in the cytosol. Glucan hydrolysis by beta-1,4- and beta-1,3 glucosidase, encoded by NODE_10_length_153791_cov_173_880772_40 or NODE_26_length_72439_cov_154_959855_23.
- Beta-1,3/1,4-glucan (Barley, n=6, Glc beta1->3,4 Glc) + 5 H2O => 6 D-Glucose in the cytosol. Glucan hydrolysis by beta-1,4- and beta-1,3 glucosidase, encoded by NODE_10_length_153791_cov_173_880772_40 or NODE_26_length_72439_cov_154_959855_23.
Subsystem: Glucan Metabolism

- GTP + 3 H2O => 2 5 Diamino 6 hydroxy 4 5 phosphoribosylamino pyrimidine + Formate + 2 H+ + Diphosphate in the cytosol. GTP cyclohydrolase II, encoded by NODE_26_length_72439_cov_154_959855_2.
Subsystem: Riboflavin metabolism

- 2-Hydroxyhepta-2-4-dienedioate <=> 2-Oxohept-3-ene-1,7-dioate in the cytosol. 2-hydroxyhepta-2,4-diene-1,7-dioate isomerase, encoded by NODE_1_length_525736_cov_128_760177_351.
- 2-Oxohept-3-ene-1,7-dioate + H2O => 2,4-Dihydroxyhept-2-enedioate in the cytosol. 2-oxo-hept-3-ene-1,7-dioate hydratase (EC 4.2.1.-), encoded by NODE_23_length_82776_cov_146_540877_18.
Subsystem: Tyrosine metabolism

- Hydroxymethylglutaryl CoA => Acetoacetate + Acetyl-CoA in the cytosol. Hydroxymethylglutaryl-CoA lyase (EC 4.1.3.4), no gene assigned.
Subsystem: Terpenoid backbone biosynthesis

- Acetyl-CoA + 20 H+ + 7 Malonyl CoA + 14 NADPH => 7 CO2 + 8 CoA + 6 H2O + Hexadecanoate (n-C16:0) + 14 NADP+ in the cytosol. B-ketoacyl synthetase (palmitate, n-C16:0) (EC 2.3.1.41, 2.3.1.85), encoded by (NODE_1_length_525736_cov_128_760177_113 and NODE_2_length_389958_cov_199_616109_318) or (NODE_1_length_525736_cov_128_760177_113 and NODE_2_length_389958_cov_199_616109_318 and NODE_3_length_229552_cov_126_883347_192).
Subsystem: Fatty acid elongation

- H+ [extracellular space] + Potassium [cytosol] => H+ [cytosol] + Potassium [extracellular space]. Potassium transport out via proton antiport, encoded by NODE_4_length_225774_cov_226_673354_107 or NODE_4_length_225774_cov_226_673354_110 or NODE_4_length_225774_cov_226_673354_111 or NODE_4_length_225774_cov_226_673354_112.
Subsystem: Channel-type facilitator

- H2O + Laminaribiose => 2 D-Glucose in the cytosol. Laminaribiase, encoded by NODE_10_length_153791_cov_173_880772_40 or NODE_26_length_72439_cov_154_959855_23.
Subsystem: Laminarine Metabolism

- D-Mannose <=> D-Glucose in the cytosol. Manose epimerase, no gene assigned.
Subsystem: Alternate Carbon

- 2-C-methyl-D-erythritol 4-phosphate + CTP + H+ => 4-(cytidine 5'-diphospho)-2-C-methyl-D-erythritol + Diphosphate in the cytosol. 2-C-methyl-D-erythritol 4-phosphate cytidylyltransferase, no gene assigned.
Subsystem: Cofactor and Prosthetic Group Biosynthesis, Terpenoid backbone biosynthesis

- CoA + Malonate semialdehyde + NAD+ => Acetyl-CoA + CO2 + NADH in the cytosol. Methylmalonate-semialdehyde dehydrogenase (malonic semialdehyde) (EC 1.2.1.18, 1.2.1.27), encoded by NODE_22_length_83179_cov_160_486210_58.
Subsystem: Inositol Metabolism

- H2O + NAD+ <=> AMP + NMN + 2 H+ in the cytosol. NAD diphosphatase, peroxisomal, no gene assigned.
Subsystem: Lipid Metabolism

- ATP + IDP <=> ADP + ITP in the cytosol. Nucleoside diphosphate kinase  ATPIDP (EC 2.7.4.6), encoded by NODE_1_length_525736_cov_128_760177_182.
Subsystem: Purine metabolism

- H+ + Ammonia <=> Ammonium in the cytosol. Ammomnium proton dissociation, spontaneous (no gene).
Subsystem: Other

- ATP + H2O => ADP + H+ + Phosphate in the cytosol. Nucleoside-triphosphatase (ATP) (EC 3.6.1.15, 3.6.1.3, 3.6.1.5, 3.6.1.8, 3.6.3.1, 3.6.3.10, 3.6.3.11, 3.6.3.12, 3.6.3.14, 3.6.3.15, 3.6.3.16, 3.6.3.17, 3.6.3.18, 3.6.3.19, 3.6.3.2, 3.6.3.20, 3.6.3.21, 3.6.3.22, 3.6.3.23, 3.6.3.24, 3.6.3.25, 3.6.3.26, 3.6.3.27, 3.6.3.28, 3.6.3.29, 3.6.3.3, 3.6.3.30, 3.6.3.31, 3.6.3.32, 3.6.3.33, 3.6.3.34, 3.6.3.35, 3.6.3.36, 3.6.3.37, 3.6.3.38, 3.6.3.39, 3.6.3.4, 3.6.3.40, 3.6.3.41, 3.6.3.42, 3.6.3.43, 3.6.3.44, 3.6.3.46, 3.6.3.47, 3.6.3.48, 3.6.3.49, 3.6.3.5, 3.6.3.50, 3.6.3.51, 3.6.3.52, 3.6.3.53, 3.6.3.54, 3.6.3.6, 3.6.3.7, 3.6.3.8, 3.6.3.9, 3.6.4.1, 3.6.4.10, 3.6.4.11, 3.6.4.12, 3.6.4.13, 3.6.4.2, 3.6.4.3, 3.6.4.4, 3.6.4.5, 3.6.4.6, 3.6.4.7, 3.6.4.8, 3.6.4.9), encoded by NODE_19_length_90366_cov_132_444816_84 or NODE_21_length_84832_cov_193_810159_55.
- ATP + H2O => ADP + H+ + Phosphate in the cytosol. ATP maintenance requirement (EC 3.6.1.15, 3.6.1.3, 3.6.1.5), no gene assigned.
Subsystem: Biomass and maintenance functions

- 5-Carboxy-2-oxohept-3-enedioate + H+ => 2-Hydroxyhepta-2-4-dienedioate + CO2 in the cytosol. OPET decarboxylase, encoded by NODE_1_length_525736_cov_128_760177_351.
Subsystem: Aromatic Acid Breakdown

- Hydrogen + O2 + Phenylacetyl-CoA => 1,2-Dihydroxy-1,2-dihydrophenylacetyl-CoA in the cytosol. Phenylacetyl-CoA oxygenase/reductase, encoded by NODE_23_length_82776_cov_146_540877_32 and NODE_23_length_82776_cov_146_540877_33 and NODE_23_length_82776_cov_146_540877_34 and NODE_23_length_82776_cov_146_540877_36.
Subsystem: Phenylalanine metabolism

- L 1 Pyrroline 3 hydroxy 5 carboxylate + H2O + H+ <=> L 4 Hydroxyglutamate semialdehyde in the cytosol. PHCHGS, no gene assigned.
Subsystem: Glyoxylate Biosynthesis

- Alpha-D-Ribose 5-phosphate + Uracil => H2O + Pseudouridine 5 phosphate in the cytosol. Pseudouridylate synthase, encoded by NODE_3_length_229552_cov_126_883347_43.
Subsystem: Translation

- H2O + Raffinose => D-Fructose + Melibiose in the cytosol. Raffinose hydrolyzing enzyme (EC 3.2.1.26), encoded by NODE_9_length_160734_cov_196_175504_122 or NODE_9_length_160734_cov_196_175504_123.
Subsystem: Raffinose Metabolism

- H2O + Raffinose => D-Fructose + Melibiose in the periplasm. Raffinose hydrolase (EC 3.2.1.26), encoded by NODE_9_length_160734_cov_196_175504_122 or NODE_9_length_160734_cov_196_175504_123.
Subsystem: Alternate Carbon source

- NAD+ + D-Sorbitol => D-Fructose + H+ + NADH in the cytosol. D sorbitol dehydrogenase  D fructose producing (EC 1.1.1.14, 1.1.1.15), no gene assigned.
Subsystem: Fructose and mannose metabolism

- D-Fructose 6-phosphate + UDPglucose => H+ + Sucrose 6-phosphate + UDP in the cytosol. Sucrose phosphate synthase (EC 2.4.1.14), no gene assigned.
Subsystem: Glycogen and sucrose metabolism

- H+ + NADPH + Succinyl-CoA <=> CoA + NADP+ + Succinic semialdehyde in the cytosol. Succinyl-coA reductase (NADPH) (EC 1.2.1.76), encoded by NODE_23_length_82776_cov_146_540877_42.
Subsystem: Oxidoreduction of electron transfer metabolites

- L-Malate [cytosol] + Succinate [extracellular space] <=> L-Malate [extracellular space] + Succinate [cytosol]. SUCMALt, no gene assigned.
Subsystem: MAL transport

- Folate + 2 H+ + 2 NADPH => 2 NADP+ + 5,6,7,8-Tetrahydrofolate in the cytosol. 5,6,7,8-Tetrahydrofolate:NADP+ oxidoreductase (EC 1.5.1.3), no gene assigned.
Subsystem: Folate biosynthesis

- ATP + Thiamin => AMP + H+ + Thiamine diphosphate in the cytosol. Thiamine diphosphokinase (EC 2.7.6.2), no gene assigned.
- H2O + Thiamin => 4-Amino-5-hydroxymethyl-2-methylpyrimidine + 4-Methyl-5-(2-hydroxyethyl)-thiazole + H+ in the cytosol. Thiaminase (EC 3.5.99.2), no gene assigned.
Subsystem: Thiamine metabolism

- 2-Oxoglutarate + L-Tryptophan <=> L-Glutamate + Indolepyruvate in the cytosol. Tryptophan transaminase (EC 2.6.1.27), encoded by NODE_1_length_525736_cov_128_760177_131 or NODE_1_length_525736_cov_128_760177_148 or NODE_1_length_525736_cov_128_760177_59 or NODE_30_length_35333_cov_178_012225_18.
Subsystem: Tryptophan metabolism

- H2O + 2 H+ + Urea => CO2 + 2 Ammonium in the cytosol. Urease (EC 3.5.1.5), encoded by NODE_9_length_160734_cov_196_175504_57 or (NODE_9_length_160734_cov_196_175504_53 and NODE_9_length_160734_cov_196_175504_54) or (NODE_9_length_160734_cov_196_175504_53 and NODE_9_length_160734_cov_196_175504_55).
Subsystem: UREA CYCLE

- 2-Oxoglutarate + D-Alanine <=> D-Glutamate + Pyruvate in the cytosol. D-alanine transaminase (EC 2.6.1.21), no gene assigned.
Subsystem: Stickland Reaction